One subsystem of Path2Models BMID000000140749, a genome-scale metabolic model of Lachancea thermotolerans (strain ATCC 56472 / CBS 6340 / NRRL Y-8284): 17 reactions and 17 genes.
The model assigns no subsystems; reactions are grouped by the KEGG pathway of their KEGG reaction, so a group may be only a fragment of its pathway. Arrows are two-way because the pipeline did not curate directions.

1. acetyl-CoA:acetoacetyl-CoA C-acetyltransferase (thioester-hydrolysing, carboxymethyl-forming), EC 2.3.3.10, 4.1.3.5
   H(+) + CoA + (3S)-3-hydroxy-3-methylglutaryl-CoA(5-) <-> acetoacetyl-CoA(4-) + H2O + acetyl-CoA(4-)  (intracellular)
   Genes: ERG13
   KEGG R01978

2. Acetyl-CoA:acetyl-CoA C-acetyltransferase, EC 2.3.1.16, 2.3.1.9
   CoA + acetoacetyl-CoA(4-) <-> 2 acetyl-CoA(4-)  (intracellular)
   Genes: ERG10
   KEGG R00238

3. (R)-Mevalonate:NADP+ oxidoreductase (CoA acylating), EC 1.1.1.34
   2 H(+) + (3S)-3-hydroxy-3-methylglutaryl-CoA(5-) + 2 NADPH <-> CoA + (R)-mevalonate + 2 NADP(+)  (intracellular)
   Genes: HMG1
   KEGG R02082

4. ATP:(R)-mevalonate 5-phosphotransferase, EC 2.7.1.36
   H(+) + (R)-5-phosphonatomevalonate(3-) + ADP <-> ATP + (R)-mevalonate  (intracellular)
   Genes: ERG12
   KEGG R02245

5. (R)-Mevalonate:NAD+ oxidoreductase (CoA-acetylating), EC 1.1.1.88
   2 H(+) + 2 NADH(2-) + (3S)-3-hydroxy-3-methylglutaryl-CoA(5-) <-> CoA + (R)-mevalonate + 2 NAD(+)  (intracellular)
   Genes: HMG1
   KEGG R02081

6. Isopentenyl-diphosphate delta3-delta2-isomerase, EC 5.3.3.2
   Dimethylallyl diphosphate <-> Isopentenyl diphosphate  (intracellular)
   Genes: IDI1
   KEGG R01123

7. ATP:(R)-5-diphosphomevalonate carboxy-lyase (adding ATP; isopentenyl-diphosphate-forming), EC 4.1.1.33
   H(+) + CO(2) + ADP + Isopentenyl diphosphate + phosphate <-> ATP + (R)-Mevalonate-5-diphosphate  (intracellular)
   Genes: MVD1
   KEGG R01121

8. ATP:(R)-5-phosphomevalonate phosphotransferase, EC 2.7.4.2
   (R)-Mevalonate-5-diphosphate + ADP <-> H(+) + ATP + (R)-5-phosphonatomevalonate(3-)  (intracellular)
   Genes: ERG8
   KEGG R03245

9. GPPSYN-RXN, EC 2.5.1.1, 2.5.1.10, 2.5.1.29
   Dimethylallyl diphosphate + Isopentenyl diphosphate <-> Geranyl diphosphate + diphosphate(3-)  (intracellular)
   Genes: BTS1 or ERG20
   KEGG R01658

10. Geranyl-diphosphate:isopentenyl-diphosphate geranyltrans-transferase, EC 2.5.1.1, 2.5.1.10, 2.5.1.29
   Geranyl diphosphate + Isopentenyl diphosphate <-> diphosphate(3-) + Farnesyl diphosphate  (intracellular)
   Genes: BTS1 or ERG20
   KEGG R02003

11. trans,trans-Farnesyl-diphosphate:isopentenyl-diphosphate farnesyltranstransferase, EC 2.5.1.29
   Farnesyl diphosphate + Isopentenyl diphosphate <-> diphosphate(3-) + Geranylgeranyl diphosphate  (intracellular)
   Genes: BTS1
   KEGG R02061

12. geranylgeranyl-diphosphate:isopentenyl-diphosphate transferase (adding 2 isopentenyl units), EC 2.5.1.82
   Geranylgeranyl diphosphate + 2 Isopentenyl diphosphate <-> all-trans-Hexaprenyl diphosphate + 2 diphosphate(3-)  (intracellular)
   Genes: COQ1
   KEGG R09246

13. (2E,6E)-farnesyl-diphosphate:isopentenyl-diphosphate farnesyltranstransferase (adding 3 isopentenyl units), EC 2.5.1.83
   Farnesyl diphosphate + 3 Isopentenyl diphosphate <-> all-trans-Hexaprenyl diphosphate + 3 diphosphate(3-)  (intracellular)
   Genes: COQ1
   KEGG R09245

14. (2E,6E)-farnesyl-diphosphate:isopentenyl-diphosphate cistransferase (adding 10-55 isopentenyl units), EC 2.5.1.87
   Farnesyl diphosphate + Isopentenyl diphosphate <-> diphosphate(3-) + Dehydrodolichol diphosphate  (intracellular)
   Genes: SRT1 or RER2
   KEGG R05556

15. farnesyl-diphosphate:protein-cysteine farnesyltransferase, EC 2.5.1.58
   Farnesyl diphosphate + Protein-cysteine <-> diphosphate(3-) + S-Farnesyl protein  (intracellular)
   Genes: RAM2 or RAM1
   KEGG R09844

16. CAAX protease, EC 3.4.22.-, 3.4.24.84
   H2O + S-Farnesyl protein <-> a peptide + Protein C-terminal S-farnesyl-L-cysteine  (intracellular)
   Genes: RCE1 or STE24
   KEGG R09845

17. S-Adenosyl-L-methionine:protein-C-terminal-S-farnesyl-L-cysteine O-methyltransferase, EC 2.1.1.100
   S-adenosyl-L-homocysteine + Protein C-terminal S-farnesyl-L-cysteine methyl ester <-> S-adenosyl-L-methionine + Protein C-terminal S-farnesyl-L-cysteine  (intracellular)
   Genes: STE14
   KEGG R04496

Subsystem: Terpenoid backbone biosynthesis